One subsystem of reduced_model_S28 (LewisLabUCSD/iCHO3K), a genome-scale metabolic model of an organism or community that the file does not name: 1375 reactions and 125 genes (part 7 of 7).

1195. Enoyl Coenzyme A Hydratase
   8 h2o + 8 CoA + 8 NAD+ + 7 FAD + 9e-octadecenoic acid => 9 acetyl-coa + 8 H+ + 8 NADH + 7 FADH2  (mitochondrion)
   Genes: Hsd17b10 or Acadvl or Acadl or Acadm or Echs1 or Hadhb or Acaa2 or Acad9

1196. Enoyl Coenzyme A Hydratase
   8 h2o + 8 CoA + 8 NAD+ + 7 FAD + (7Z)-octadecenoyl-CoA => 9 acetyl-coa + 8 H+ + 8 NADH + 7 FADH2  (mitochondrion)
   Genes: Hsd17b10 or Acadvl or Acadl or Acadm or Echs1 or Hadhb or Acaa2 or Acad9

1197. Enoyl Coenzyme A Hydratase
   9 h2o + 9 CoA + 9 NAD+ + 8 FAD + 9z-eicosenoyl coenzyme a => 10 acetyl-coa + 9 H+ + 9 NADH + 8 FADH2  (mitochondrion)
   Genes: Hsd17b10 or Acadvl or Acadl or Acadm or Echs1 or Hadhb or Acaa2 or Acad9

1198. Enoyl Coenzyme A Hydratase
   9 h2o + 9 CoA + 9 NAD+ + 7 FAD + 8z,11z-eicosadienoyl coenzyme a => 10 acetyl-coa + 9 H+ + 9 NADH + 7 FADH2  (mitochondrion)
   Genes: Hsd17b10 or Acadvl or Acadl or Acadm or Echs1 or Hadhb or Acaa2 or Acad9

1199. Enoyl Coenzyme A Hydratase
   9 h2o + 9 CoA + 9 NAD+ + 6 FAD + 5z,8z,11z-eicosatrienoyl coenzyme a => 10 acetyl-coa + 9 H+ + 9 NADH + 6 FADH2  (mitochondrion)
   Genes: Hsd17b10 or Acadvl or Acadl or Acadm or Echs1 or Hadhb or Acaa2 or Acad9

1200. Enoyl Coenzyme A Hydratase
   10 h2o + 10 CoA + 10 NAD+ + 9 FAD + 11z-docosenoyl coenzyme a => 11 acetyl-coa + 10 H+ + 10 NADH + 9 FADH2  (mitochondrion)
   Genes: Hsd17b10 or Acadvl or Acadl or Acadm or Echs1 or Hadhb or Acaa2 or Acad9

1201. Enoyl Coenzyme A Hydratase
   9 h2o + 9 CoA + 9 NAD+ + 7 FAD + (11z,14z)-icosadienoyl coenzyme a => 10 acetyl-coa + 9 H+ + 9 NADH + 7 FADH2  (mitochondrion)
   Genes: Hsd17b10 or Acadvl or Acadl or Acadm or Echs1 or Hadhb or Acaa2 or Acad9

1202. Enoyl Coenzyme A Hydratase
   10 h2o + 10 CoA + 10 NAD+ + 8 FAD + 13z,16z-docosadienoyl coenzyme a => 11 acetyl-coa + 10 H+ + 10 NADH + 8 FADH2  (mitochondrion)
   Genes: Hsd17b10 or Acadvl or Acadl or Acadm or Echs1 or Hadhb or Acaa2 or Acad9

1203. Enoyl Coenzyme A Hydratase
   10 h2o + 10 CoA + 10 NAD+ + 7 FAD + 10z,13z,16z-docosatrienoyl coenzyme a => 11 acetyl-coa + 10 H+ + 10 NADH + 7 FADH2  (mitochondrion)
   Genes: Hsd17b10 or Acadvl or Acadl or Acadm or Echs1 or Hadhb or Acaa2 or Acad9

1204. Enoyl Coenzyme A Hydratase
   9 h2o + 9 CoA + 9 NAD+ + 6 FAD + 11z,14z,17z-eicosatrienoyl coenzyme a => 10 acetyl-coa + 9 H+ + 9 NADH + 6 FADH2  (mitochondrion)
   Genes: Hsd17b10 or Acadvl or Acadl or Acadm or Echs1 or Hadhb or Acaa2 or Acad9

1205. Enoyl Coenzyme A Hydratase
   10 h2o + 10 CoA + 10 NAD+ + 7 FAD + 13z,16z,19z-docosatrienoyl coenzyme a => 11 acetyl-coa + 10 H+ + 10 NADH + 7 FADH2  (mitochondrion)
   Genes: Hsd17b10 or Acadvl or Acadl or Acadm or Echs1 or Hadhb or Acaa2 or Acad9

1206. Enoyl Coenzyme A Hydratase
   10 h2o + 10 CoA + 10 NAD+ + 6 FAD + 10z,13z,16z,19z-docosatetraenoyl coenzyme a => 11 acetyl-coa + 10 H+ + 10 NADH + 6 FADH2  (mitochondrion)
   Genes: Hsd17b10 or Acadvl or Acadl or Acadm or Echs1 or Hadhb or Acaa2 or Acad9

1207. lipase, extracellular
   h2o + Diacylglycerol => H+ + rtotal c + monoacylglycerol 2  (extracellular space)
   Genes: Lipe

1208. Acylglycerol Lipase, extracellular
   h2o + monoacylglycerol 2 => H+ + glycerol + r total 2 position  (extracellular space)
   Genes: Lipe

1209. EC:6.2.1.3
   CoA + atp c10h12n5o13p3 + octadecenoate (n-c18:1) => amp c10h12n5o7p + diphosphate + 9-octadecenoyl-coa; cis-9-octadecenoyl-coa  (endoplasmic reticulum)
   Genes: LOC100773414 or Slc27a6 or Slc27a3 or Slc27a4 or Acsl1 or Slc27a2 or Acsl3

1210. fatty-acyl-CoA elongase (n-C20:1CoA)
   H+ + 9-octadecenoyl-coa; cis-9-octadecenoyl-coa + malonyl-coa => co2 + CoA + (11Z)-3-oxoicosa-11-enoyl-CoA  (endoplasmic reticulum)
   Genes: Elovl5 or LOC100763438

1211. Hydroxysteroid 17-Beta Dehydrogenase 2 (n-C20:1CoA)
   H+ + NADPH + (11Z)-3-oxoicosa-11-enoyl-CoA <=> NADP+ + 3(s)-hydroxy-11-cis-eicosenoyl-coa  (endoplasmic reticulum)

1212. Hydroxy-Acyl-CoA Dehydrogenase (n-C20:1CoA)
   3(s)-hydroxy-11-cis-eicosenoyl-coa <=> h2o + trans,cis-2,11-eicosadienoyl-coa  (endoplasmic reticulum)
   Genes: Ehhadh

1213. Trans-2,3-Enoyl-CoA Reductase (n-C20:1CoA)
   H+ + NADPH + trans,cis-2,11-eicosadienoyl-coa <=> NADP+ + cis-13-eicosenoyl-coa  (endoplasmic reticulum)
   Genes: Tecr or Tecrl

1214. fatty-acyl-CoA elongase (n-C22:1CoA)
   H+ + malonyl-coa + cis-13-eicosenoyl-coa => co2 + CoA + 3-oxo-13cis-docosenoyl-coa  (endoplasmic reticulum)
   Genes: Elovl1 or Elovl7 or Elovl5 or Elovl4 or Elovl3 or Elovl2 or LOC100763438

1215. transport into the mitochondria from cytosol (carnitine)
   propionyl-carnitine [cytosol] => propionyl-carnitine [mitochondrion]
   Genes: Slc25a20

1216. carnitine O-aceyltransferase, mitochondrial
   CoA + propionyl-carnitine => propanoyl-coa + l-carnitine  (mitochondrion)
   Genes: Crat

1217. Phytanoyl-CoA dioxygenase, peroxisomal, EC 1.14.11.18
   o2 + 2-oxoglutarate + phytanoyl-coa(4-) => co2 + succinate + 2-hydroxyphytanoyl-coa  (peroxisome)
   Genes: Phyh

1218. 2-Hydroxyphytanoyl Coenzyme A Lyase, EC 4.1.2
   2-hydroxyphytanoyl-coa => formyl-coa(4-) + pristanal c  (peroxisome)
   Genes: Hacl1

1219. aldehyde dehydrogenase (pristanal, NAD)
   h2o + NAD+ + pristanal c <=> 2 H+ + NADH + pristanic acid  (peroxisome)

1220. RE0578
   h2o + docosanoyl coenzyme a <=> CoA + H+ + behenate, docosanoate  (mitochondrion)
   Genes: LOC100772859 or Acot7

1221. Alpha-Methylacyl Coenzyme A Racemase
   25(s)-trihydroxycoprostanoyl coenzyme a <=> (25r)-3alpha,7alpha,12alpha-trihydroxy-5beta-cholestan-26-oyl coenzyme a  (mitochondrion)
   Genes: LOC100758278

1222. Alpha-Methylacyl Coenzyme A Racemase
   25(s)-trihydroxycoprostanoyl coenzyme a <=> 3alpha,7alpha,12alpha-trihydroxy-5beta-cholestanoyl-coa  (peroxisome)
   Genes: LOC100758278

1223. 3-hydroxyacyl-CoA dehydratase (n-6,C20:3)
   h2o + (2E,8Z,11Z,14Z)-icosatetraenoyl-CoA(4-) <=> 3(s)-hydroxy-dihomo-gama-linolenoyl coenzyme a  (peroxisome)
   Genes: Ehhadh

1224. 3-hydroxyacyl-CoA dehydrogenase (n-6,C20:3)
   NAD+ + 3(s)-hydroxy-dihomo-gama-linolenoyl coenzyme a => H+ + NADH + 3-oxo-dihomo-gama-linolenoyl-coa  (peroxisome)
   Genes: Hsd17b4 or Ehhadh

1225. acetyl-CoA C-acyltransferase (n-6,C20:3)
   CoA + 3-oxo-dihomo-gama-linolenoyl-coa => acetyl-coa + gamma-linolenoyl-coa  (peroxisome)
   Genes: LOC100754813 or LOC100753943 or Scp2

1226. acyl-CoA oxidase (n-6,C18:3)
   o2 + gamma-linolenoyl-coa => hydrogen peroxide + (2Z,6Z,9Z,12Z)-octadecatetraenoyl-CoA  (peroxisome)
   Genes: Acox1

1227. peroxisomal acyl-CoA thioesterase (C18:31)
   h2o + gamma-linolenoyl-coa => H+ + CoA + gamma-linolenate  (peroxisome)
   Genes: Them5 or LOC100773433

1228. fatty-acid--CoA ligase (n-C18:31)
   CoA + atp c10h12n5o13p3 + gamma-linolenate => diphosphate + amp c10h12n5o7p + gamma-linolenoyl-coa  (peroxisome)
   Genes: Acsl1 or Acsl3 or Acsl4 or Acsl5 or Acsl6 or Acsbg1 or Acsbg2 or LOC100773414

1229. Enoyl Coenzyme A Hydratase
   h2o + trans-2-cis-8-tetradecadienoyl coenzyme a <=> (3s)-3-hydroxy-cis-8-tetradecenoyl coenzyme a  (mitochondrion)
   Genes: Echs1 or Hadha or Ehhadh

1230. 3-Hydroxyacyl Coenzyme A Dehydrogenase
   NAD+ + (3s)-3-hydroxy-cis-8-tetradecenoyl coenzyme a <=> H+ + NADH + 3-oxo-cis-8-tetradecenoyl coenzyme a  (mitochondrion)
   Genes: Hadha or Ehhadh or Hadh or Hsd17b10 or Hadhb

1231. Long-Chain-Fatty-Acid- Coenzyme A Ligase
   CoA + atp c10h12n5o13p3 + alpha-linolenic acid, c18:3, n-3 <=> amp c10h12n5o7p + diphosphate + (9Z,12Z,15Z-Octadecatrienoyl) coenzyme A  (endoplasmic reticulum)
   Genes: Slc27a2 or Acsl3

1232. Long-Chain-Fatty-Acid- Coenzyme A Ligase
   CoA + 5,8,11,14,17-eicosapentenoic acid + atp c10h12n5o13p3 <=> amp c10h12n5o7p + timnodonyl coenzyme a + diphosphate  (endoplasmic reticulum)
   Genes: Acsl3

1233. fatty-acyl-CoA elongase (n-C22:5CoA)
   H+ + timnodonyl coenzyme a + malonyl-coa => co2 + CoA + 3-oxo-docosa-7,10,13,16,19-all-cis-pentaenoyl-coa  (endoplasmic reticulum)
   Genes: Elovl5 or Elovl2

1234. Hydroxysteroid 17-Beta Dehydrogenase 2 (n-C22:5CoA)
   H+ + NADPH + 3-oxo-docosa-7,10,13,16,19-all-cis-pentaenoyl-coa <=> NADP+ + 3(s)-hydroxy-docosa-7,10,13,16,19-all-cis-pentaenoyl-coa  (endoplasmic reticulum)
   Genes: Hsd17b12

1235. Hydroxy-Acyl-CoA Dehydrogenase (n-C22:5CoA)
   3(s)-hydroxy-docosa-7,10,13,16,19-all-cis-pentaenoyl-coa <=> h2o + 2-trans-7,10,13,16,19-all-cis-docosahexaenoyl-coa  (endoplasmic reticulum)
   Genes: Hacd3 or Hacd2 or Hacd1 or Hacd4

1236. Acyl Coenzyme A Oxidase
   o2 + 25(s)-trihydroxycoprostanoyl coenzyme a => hydrogen peroxide + 3alpha,7alpha,12alpha-trihydroxy-5beta-cholest-24-enoyl coenzyme a  (mitochondrion)
   Genes: Acox1

1237. Acyl Coenzyme A Oxidase
   o2 + 25(s)-trihydroxycoprostanoyl coenzyme a => hydrogen peroxide + 3alpha,7alpha,12alpha-trihydroxy-5beta-cholest-24-enoyl-coa  (peroxisome)
   Genes: Acox3 or Acox1

1238. Palmitate:CoA ligase (AMP-forming) Fatty acid metabolism EC:6.2.1.3
   CoA + atp c10h12n5o13p3 + hexadecanoate (n-c16:0) => amp c10h12n5o7p + diphosphate + palmitoyl-coa (n-c16:0coa)  (endoplasmic reticulum)
   Genes: Acsl4 or Acsl3 or Acsbg2 or Slc27a2 or Acsl1 or Acsl6 or Acsl5

1239. palmitoyl-CoA desaturase (n-C16:0CoA -> n-C16:1CoA)
   o2 + 2 H+ + 2 ferrocytochrome b5 + palmitoyl-coa (n-c16:0coa) => 2 h2o + 2 ferricytochrome b5 + hexadec-2-enoyl-CoA  (endoplasmic reticulum)
   Genes: Scd5

1240. fatty-acyl-CoA elongase (n-C18:1CoA)
   H+ + hexadec-2-enoyl-CoA + malonyl-coa => co2 + CoA + 3-oxo-(9Z)-octadecenoyl-CoA  (endoplasmic reticulum)
   Genes: LOC100763438 or Elovl5

1241. Hydroxysteroid 17-Beta Dehydrogenase 2 (n-C18:1CoA)
   H+ + NADPH + 3-oxo-(9Z)-octadecenoyl-CoA <=> NADP+ + (S)-3-hyroxy-(9Z)-octadecenoyl-CoA  (endoplasmic reticulum)

1242. Hydroxy-Acyl-CoA Dehydrogenase (n-C18:1CoA)
   (S)-3-hyroxy-(9Z)-octadecenoyl-CoA <=> h2o + (2E,9Z)-octadecadienoyl-CoA(4-)  (endoplasmic reticulum)
   Genes: Ehhadh

1243. Palmitoyl-CoA:L-carnitine O-palmitoyltransferase Fatty acid metabolism EC:2.3.1.21
   l-carnitine + hexadec-2-enoyl-CoA <=> CoA + Hexadecenoyl carnitine  (endoplasmic reticulum)

1244. fatty-acyl-CoA elongase (n-C18:0CoA), EC 2.3.1.199
   H+ + palmitoyl-coa (n-c16:0coa) + malonyl-coa => co2 + CoA + 3-oxooctadecanoyl-coa(4-)  (endoplasmic reticulum)
   Genes: Elovl1 or Elovl7 or Elovl3 or Elovl4

1245. Hydroxysteroid 17-Beta Dehydrogenase 2 (n-C18:0CoA), EC 1.1.1.211, 1.1.1.330
   H+ + NADPH + 3-oxooctadecanoyl-coa(4-) <=> NADP+ + 3-hydroxyoctadecanoyl-coa(4-)  (endoplasmic reticulum)
   Genes: Hsd17b2 or Hsd17b12

1246. Hydroxy-Acyl-CoA Dehydrogenase (n-C18:0CoA)
   3-hydroxyoctadecanoyl-coa(4-) <=> h2o + trans-octadec-2-enoyl-coa  (endoplasmic reticulum)
   Genes: Hacd2 or Hacd1

1247. Octanoyl-CoA:L-carnitine O-octanoyltransferase EC:2.3.1.137
   CoA + octanoyl carnitine => l-carnitine + octanoyl-coa (n-c8:0coa)  (mitochondrion)
   Genes: Crat or Cpt2

1248. 3-hydroxyacyl-CoA dehydrogenase (n-C10:0)
   NAD+ + (s)-3-hydroxydecanoyl-coa => H+ + NADH + 3-oxodecanoyl-coa  (mitochondrion)
   Genes: Hadha or Ehhadh or Hadh or Hsd17b10 or Hadhb

1249. acetyl-CoA C-acyltransferase (n-C10:0)
   CoA + 3-oxodecanoyl-coa => acetyl-coa + octanoyl-coa (n-c8:0coa)  (mitochondrion)
   Genes: Acaa2 or Hadhb or Scp2

1250. EC:6.2.1.3
   CoA + atp c10h12n5o13p3 + hexadecenoate (n-c16:1) => amp c10h12n5o7p + diphosphate + trans-hexadec-2-enoyl-coa  (endoplasmic reticulum)
   Genes: Acsl4 or Acsl3 or Acsbg2 or Slc27a2 or Acsl1 or Acsl6 or Acsl5

1251. Long-Chain-Fatty-Acid---Coa Ligase
   8 H+ + CoA + stearidonic acid c18:4, n-3 + atp c10h12n5o13p3 => amp c10h12n5o7p + diphosphate + stearoyl-coa (n-c18:0coa)  (endoplasmic reticulum)
   Genes: Slc27a1 or Slc27a4 or Acsl4 or Acsl3 or Acsbg2 or Slc27a2 or Acsl1 or Acsl6 or Acsl5 or Acsbg1 or Slc27a3

1252. EC:6.2.1.3
   CoA + atp c10h12n5o13p3 + octadecenoate (n-c18:1) => amp c10h12n5o7p + diphosphate + octadecenoyl-coa (n-c18:1coa)  (endoplasmic reticulum)
   Genes: Acsl4 or Acsl3 or Acsbg2 or Slc27a2 or Acsl1 or Acsl6 or Acsl5

1253. RE3224
   H+ + octadecenoyl-coa (n-c18:1coa) + malonyl-coa => co2 + CoA + (11Z)-3-oxoicosa-11-enoyl-CoA  (endoplasmic reticulum)
   Genes: LOC100763438 or Elovl5

1254. EC:6.2.1.3
   CoA + atp c10h12n5o13p3 + Linoleic Acid => amp c10h12n5o7p + diphosphate + linoleic coenzyme a  (endoplasmic reticulum)
   Genes: Acsl4 or Acsl3 or Acsbg2 or Slc27a2 or Acsl1 or Acsl6 or Acsl5

1255. RE3161R
   H+ + linoleic coenzyme a + malonyl-coa => co2 + CoA + 3-oxoeicosa-cis,cis-11,14-dienoyl coenzyme a  (endoplasmic reticulum)
   Genes: Elovl1 or Elovl2 or Elovl3 or Elovl4 or Elovl5 or LOC100763438 or Elovl7

1256. RE3162R
   H+ + NADPH + 3-oxoeicosa-cis,cis-11,14-dienoyl coenzyme a <=> NADP+ + (3s)-hydroxy-eicosa-cis,cis-11,14-dienoyl coenzyme a  (endoplasmic reticulum)
   Genes: Tecr

1257. RE3163R
   (3s)-hydroxy-eicosa-cis,cis-11,14-dienoyl coenzyme a <=> h2o + trans,cis,cis-2,11,14-eicosatrienoyl coenzyme a  (endoplasmic reticulum)
   Genes: Ehhadh

1258. linoleoyl-CoA:L-carnitine O-linoleoyltransferase
   l-carnitine + linoleic coenzyme a <=> CoA + linoleyl carnitine  (endoplasmic reticulum)
   Genes: Cpt1a and Cpt2

1259. EC:6.2.1.3
   CoA + atp c10h12n5o13p3 + alpha-linolenic acid, c18:3, n-3 => amp c10h12n5o7p + diphosphate + gamma-linolenoyl-coa  (endoplasmic reticulum)
   Genes: Acsl4 or Acsl3 or Acsbg2 or Slc27a2 or Acsl1 or Acsl6 or Acsl5

1260. fatty-acyl-CoA elongase (n-C20:31CoA)
   H+ + gamma-linolenoyl-coa + malonyl-coa => co2 + CoA + 3-oxo-dihomo-gama-linolenoyl-coa  (endoplasmic reticulum)
   Genes: Elovl7 or Elovl5

1261. Hydroxysteroid 17-Beta Dehydrogenase 2 (n-C20:31CoA)
   H+ + NADPH + 3-oxo-dihomo-gama-linolenoyl-coa <=> NADP+ + 3(s)-hydroxy-dihomo-gama-linolenoyl coenzyme a  (endoplasmic reticulum)
   Genes: Hsd17b12

1262. Hydroxy-Acyl-CoA Dehydrogenase (n-C20:31CoA)
   3(s)-hydroxy-dihomo-gama-linolenoyl coenzyme a <=> h2o + (2E,8Z,11Z,14Z)-icosatetraenoyl-CoA(4-)  (endoplasmic reticulum)
   Genes: Hacd3 or Hacd2 or Hacd1 or Hacd4

1263. EC:6.2.1.3
   CoA + atp c10h12n5o13p3 + gamma-linolenic acid => amp c10h12n5o7p + diphosphate + gamma-linolenoyl-coa  (endoplasmic reticulum)
   Genes: Acsl4 or Acsl3 or Acsbg2 or Slc27a2 or Acsl1 or Acsl6 or Acsl5

1264. EC:6.2.1.3, EC 6.2.1.15
   CoA + atp c10h12n5o13p3 + arachidonic acid => amp c10h12n5o7p + diphosphate + c20:4-coa  (endoplasmic reticulum)
   Genes: Acsl4 or Acsl3 or Acsbg2 or Slc27a2 or Acsl1 or Acsl6 or Acsl5

1265. fatty-acyl-CoA elongase (n-C22:4CoA)
   H+ + c20:4-coa + malonyl-coa => co2 + CoA + 3-oxo-cis-15-tetracosaenoyl-coa  (endoplasmic reticulum)
   Genes: Elovl5 or Elovl2

1266. RE3151R
   H+ + c20:4-coa + malonyl-coa => co2 + CoA + (7Z,10Z,13Z,16Z)-3-oxodocosatetraenoyl-CoA(4-)  (endoplasmic reticulum)
   Genes: Elovl1 or Elovl2 or Elovl3 or Elovl4 or Elovl5 or LOC100763438 or Elovl7

1267. RE3152R
   H+ + NADPH + (7Z,10Z,13Z,16Z)-3-oxodocosatetraenoyl-CoA(4-) <=> NADP+ + 3(s)-hydroxy-docosa-7,10,13,16-all-cis-tetraenoyl-coa  (endoplasmic reticulum)
   Genes: Tecr

1268. arachidonoyl-CoA:L-carnitine O-arachidonoyltransferase
   c20:4-coa + l-carnitine <=> CoA + c20:4 carnitine  (endoplasmic reticulum)
   Genes: Cpt1a and Cpt2

1269. EC:6.2.1.3
   CoA + atp c10h12n5o13p3 + hexadecenoate (n-c16:1) => amp c10h12n5o7p + diphosphate + hexadec-2-enoyl-CoA  (endoplasmic reticulum)
   Genes: Acsl4 or Acsl3 or Acsbg2 or Slc27a2 or Acsl1 or Acsl6 or Acsl5

1270. Malonoyl-CoA:L-carnitine O-malonoyltransferase
   H+ + l-carnitine + malonyl-coa <=> CoA + Malonylcarnitine  (endoplasmic reticulum)
   Genes: Cpt1a or Cpt2

1271. Malonoyl-CoA:L-carnitine O-malonoyltransferase
   CoA + Malonylcarnitine => H+ + l-carnitine + malonyl coa c24h33n7o19p3s  (mitochondrion)
   Genes: Crat or Cpt2

1272. Malonyl-CoA Decarboxylase, mitochondrial, EC 4.1.1.9
   H+ + malonyl coa c24h33n7o19p3s => acetyl-coa + co2  (mitochondrion)
   Genes: Mlycd

1273. Malonoyl-CoA:L-carnitine O-malonoyltransferase
   CoA + Malonylcarnitine => H+ + l-carnitine + malonyl coa c24h33n7o19p3s  (peroxisome)
   Genes: Crat or Crot

1274. carnitine dimethyl nonanoyl transferase, revsible, peroxisomal
   l-carnitine + 4,8 dimethylnonanoyl-coa <=> CoA + 4,8 dimethylnonanoyl carnitine  (peroxisome)
   Genes: Crat or Crot

1275. carnitine O-aceyltransferase, peroxisomal
   l-carnitine + propanoyl-coa <=> CoA + propionyl-carnitine  (peroxisome)
   Genes: Crat

1276. linoleoyl-CoA:L-carnitine O-linoleoyltransferase
   l-carnitine + linoleic coenzyme a => CoA + linoleyl carnitine  (peroxisome)
   Genes: Cpt1a and Cpt2

1277. Malonyl-CoA Decarboxylase peroxisomal, EC 4.1.1.9
   H+ + malonyl coa c24h33n7o19p3s => acetyl-coa + co2  (peroxisome)
   Genes: Mlycd

1278. mitochondrial acyl-CoA thioesterase (C18:4)
   h2o + glutaryl coenzyme a => CoA + H+ + glutarate  (mitochondrion)
   Genes: Acot9 or Acot13 or Them4

1279. 3-hydroxyacyl-CoA dehydratase (pristanoyl-CoA)
   h2o + trans-2,3-dehydropristanoyl coenzyme a <=> 3(r)-hydroxy-pristanoyl-coa  (peroxisome)
   Genes: Hsd17b4 or Ehhadh

1280. 3-hydroxyacyl-CoA dehydrogenase (pristanoyl-CoA)
   NAD+ + 3(r)-hydroxy-pristanoyl-coa => H+ + NADH + 3-ketopristanoyl-coa  (peroxisome)
   Genes: Hsd17b4 or Ehhadh

1281. propanoyl-CoA C-acyltransferase (pristanoyl-CoA)
   CoA + 3-ketopristanoyl-coa => propanoyl-coa + 4,8,12-Trimethyltridecanoyl-CoA  (peroxisome)
   Genes: Scp2 or Scp2d1

1282. Propionyl Coenzyme A C2-Trimethyltridecanoyltransferase
   CoA + 3-oxo-(2s,6r,10r)-trimethyl-hendecanoyl-coa <=> 4,8 dimethylnonanoyl-coa + propanoyl-coa  (peroxisome)
   Genes: Scp2

1283. alpha-Methylacyl-CoA racemase (trimethyltridecanoyl-CoA)
   4,8,12-Trimethyltridecanoyl-CoA <=> (4s,8r,12r)-trimethyl tridecanoyl-coa  (peroxisome)
   Genes: LOC100758278

1284. acyl-CoA oxidase (trimethyltridecanoyl-CoA)
   o2 + (4s,8r,12r)-trimethyl tridecanoyl-coa => hydrogen peroxide + (4r,8r,12r)-trimethyl-2e-tridecenoyl coenzyme a  (peroxisome)
   Genes: Acox3

1285. 3-hydroxyacyl-CoA dehydratase (trimethyltridecanoyl-CoA)
   h2o + (4r,8r,12r)-trimethyl-2e-tridecenoyl coenzyme a <=> 3(r)-hydroxy-(4r,8r,12r)-trimethyl-tridecanoyl coenzyme a  (peroxisome)
   Genes: Hsd17b4 or Ehhadh

1286. 3-hydroxyacyl-CoA dehydrogenase (trimethyltridecanoyl-CoA)
   NAD+ + 3(r)-hydroxy-(4r,8r,12r)-trimethyl-tridecanoyl coenzyme a => H+ + NADH + 3-oxo-(4r,8r,12r)-trimethyl-tridecanoyl coenzyme a  (peroxisome)
   Genes: Hsd17b4 or Ehhadh

1287. acetyl-CoA C-acyltransferase (trimethyltridecanoyl-CoA)
   CoA + 3-oxo-(4r,8r,12r)-trimethyl-tridecanoyl coenzyme a => acetyl-coa + (2r,6r,10r)-trimethyl-hendecanoyl coenzyme a  (peroxisome)
   Genes: LOC100754813 or LOC100753943

1288. alpha-Methylacyl-CoA racemase (trimethyl-tridecanoyl-CoA)
   (2r,6r,10r)-trimethyl-hendecanoyl coenzyme a <=> (2s,6r,10r)-trimethyl-hendecanoyl coenzyme a  (peroxisome)
   Genes: LOC100758278

1289. acyl-CoA oxidase (trimethyl-tridecanoyl-CoA)
   o2 + (2s,6r,10r)-trimethyl-hendecanoyl coenzyme a => hydrogen peroxide + (2s,6r,10r)-trimethyl-(2e)-hendecenoyl-coa  (peroxisome)
   Genes: Acox3

1290. 3-hydroxyacyl-CoA dehydratase (trimethyl-tridecanoyl-CoA)
   h2o + (2s,6r,10r)-trimethyl-(2e)-hendecenoyl-coa <=> 3(r)-hydroxy-(2s,6r,10)-trimethyl-hendecanoyl-coa  (peroxisome)
   Genes: Hsd17b4 or Ehhadh

1291. 3-hydroxyacyl-CoA dehydrogenase (trimethyl-tridecanoyl-CoA)
   NAD+ + 3(r)-hydroxy-(2s,6r,10)-trimethyl-hendecanoyl-coa => H+ + NADH + 3-oxo-(2s,6r,10r)-trimethyl-hendecanoyl-coa  (peroxisome)
   Genes: Hsd17b4 or Ehhadh

1292. propanoyl-CoA C-acyltransferase (trimethyltridecanoyl-CoA)
   CoA + 3-oxo-(2s,6r,10r)-trimethyl-hendecanoyl-coa => 4,8 dimethylnonanoyl-coa + propanoyl-coa  (peroxisome)
   Genes: Scp2 or Scp2d1

1293. 3-Hydroxyacyl Coenzyme A Dehydrogenase
   NAD+ + 3(r)-hydroxy-(2s,6r,10)-trimethyl-hendecanoyl coenzyme a <=> H+ + NADH + 3-oxo-(2s,6r,10r)-trimethyl-hendecanoyl-coa  (peroxisome)
   Genes: Hsd17b4 or Ehhadh

1294. Alpha-Methylacyl Coenzyme A Racemase
   (2s,6r,10r)-trimethyl-hendecanoyl coenzyme a <=> (2r,6r,10r)-trimethyl-hendecanoyl coenzyme a  (peroxisome)
   Genes: LOC100758278

1295. Acyl Coenzyme A Oxidase
   o2 + (2s,6r,10r)-trimethyl-hendecanoyl coenzyme a => hydrogen peroxide + (2s,6r,10r)-trimethyl-2e-hendecenoyl coenzyme a  (peroxisome)
   Genes: Acox3 or Acox1

1296. Enoyl Coenzyme A Hydratase
   h2o + (2s,6r,10r)-trimethyl-2e-hendecenoyl coenzyme a <=> 3(r)-hydroxy-(2s,6r,10)-trimethyl-hendecanoyl coenzyme a  (peroxisome)
   Genes: Ehhadh

1297. 3-Hydroxyacyl Coenzyme A Dehydrogenase
   NAD+ + 3(r)-hydroxy-pristanoyl-coa <=> H+ + NADH + 3-oxopristanoyl coenzyme a  (peroxisome)
   Genes: Hsd17b4 or Ehhadh

1298. 4, 8, 12-Trimethyltridecanoyl Coenzyme A:Propanoyl Coenzyme A C2-4, 8, 12-Trimethyltridecanoyltransferase
   CoA + 3-oxopristanoyl coenzyme a => propanoyl-coa + 4,8,12-Trimethyltridecanoyl-CoA  (peroxisome)
   Genes: LOC100754813 or Myo5b

1299. acyl-CoA oxidase (n-6,C16:2)
   o2 + cis,cis-palmito-7,10-dienoyl coenzyme a => hydrogen peroxide + trans,cis,cis-2,7,10-hexadecatrienoyl-coa  (peroxisome)
   Genes: Acox1

1300. 3-hydroxyacyl-CoA dehydratase (n-6,C16:2)
   h2o + trans,cis,cis-2,7,10-hexadecatrienoyl-coa <=> (3S)-3-Hydroxy-cis,cis-palmito-7,10-dienoyl-CoA  (peroxisome)
   Genes: Hsd17b4 or Ehhadh

1301. 3-hydroxyacyl-CoA dehydrogenase (n-6,C16:2)
   NAD+ + (3S)-3-Hydroxy-cis,cis-palmito-7,10-dienoyl-CoA => H+ + NADH + 3-oxo-(7Z,10Z)-hexadecadienoyl-CoA  (peroxisome)
   Genes: Hsd17b4 or Ehhadh

1302. acetyl-CoA C-acyltransferase (n-6,C16:2)
   CoA + 3-oxo-(7Z,10Z)-hexadecadienoyl-CoA => acetyl-coa + cis,cis-myristo-5,8-dienoyl coenzyme a  (peroxisome)
   Genes: LOC100754813 or LOC100753943

1303. acyl-CoA oxidase (n-6,C18:2)
   o2 + linoleic coenzyme a => hydrogen peroxide + trans,cis,cis-2,9,12-octadecatrienoyl coenzyme a  (peroxisome)
   Genes: Acox1

1304. 3-hydroxyacyl-CoA dehydratase (n-6,C18:2)
   h2o + trans,cis,cis-2,9,12-octadecatrienoyl coenzyme a <=> (3S)-3-Hydroxylinoleoyl-CoA  (peroxisome)
   Genes: Hsd17b4 or Ehhadh

1305. 3-hydroxyacyl-CoA dehydrogenase (n-6,C18:2)
   NAD+ + (3S)-3-Hydroxylinoleoyl-CoA => H+ + NADH + 3-oxolinoleoyl-coa; 3-oxo-(9z,12z)-9,12-octadecadienoyl coa  (peroxisome)
   Genes: Hsd17b4 or Ehhadh

1306. acetyl-CoA C-acyltransferase (n-6,C18:2)
   CoA + 3-oxolinoleoyl-coa; 3-oxo-(9z,12z)-9,12-octadecadienoyl coa => acetyl-coa + cis,cis-palmito-7,10-dienoyl coenzyme a  (peroxisome)
   Genes: LOC100754813 or LOC100753943

1307. peroxisomal acyl-CoA thioesterase (C18:13)
   h2o + linoleic coenzyme a => H+ + CoA + Linoleic Acid  (peroxisome)
   Genes: Them5 or LOC100773433

1308. fatty-acid--CoA ligase (n-C18:21)
   CoA + atp c10h12n5o13p3 + Linoleic Acid => diphosphate + amp c10h12n5o7p + linoleic coenzyme a  (peroxisome)
   Genes: Acsl1 or Acsl3 or Acsl4 or Acsl5 or Acsl6 or Acsbg1 or Acsbg2 or LOC100773414

1309. peroxisomal acyl-CoA thioesterase (C18:32)
   h2o + (9Z,12Z,15Z-Octadecatrienoyl) coenzyme A => H+ + CoA + alpha-linolenate  (peroxisome)
   Genes: Them5 or LOC100773433

1310. fatty-acid--CoA ligase (n-C18:32)
   CoA + atp c10h12n5o13p3 + alpha-linolenate => diphosphate + amp c10h12n5o7p + (9Z,12Z,15Z-Octadecatrienoyl) coenzyme A  (peroxisome)
   Genes: Acsl1 or Acsl3 or Acsl4 or Acsl5 or Acsl6 or Acsbg1 or Acsbg2 or LOC100773414

1311. peroxisomal acyl-CoA thioesterase (C20:31)
   h2o + dihomo-gamma-linolenyl coenzyme a => H+ + CoA + dihomo-gamma-linolenic acid (n-6)  (peroxisome)
   Genes: Them5 or LOC100773433

1312. fatty-acid--CoA ligase (n-C20:3)
   CoA + atp c10h12n5o13p3 + dihomo-gamma-linolenic acid (n-6) => diphosphate + amp c10h12n5o7p + dihomo-gamma-linolenyl coenzyme a  (peroxisome)
   Genes: Acsl1 or Acsl3 or Acsl4 or Acsl5 or Acsl6 or Acsbg2 or LOC100773414

1313. alpha-Methylacyl-CoA racemase (pristanoyl-CoA)
   pristanoyl-coa; 2,6,10,14-tetramethylpentadecanoyl-coa <=> (2s)-pristanoyl coenzyme a  (peroxisome)
   Genes: LOC100758278

1314. Alpha-Methylacyl Coenzyme A Racemase
   (2s)-pristanoyl coenzyme a <=> (2r)-pristanoyl coenzyme a  (peroxisome)
   Genes: LOC100758278

1315. Alpha-Methylacyl Coenzyme A Racemase
   (2r)-pristanoyl coenzyme a <=> pristanoyl-coa; 2,6,10,14-tetramethylpentadecanoyl-coa  (peroxisome)
   Genes: LOC100758278

1316. acyl-CoA oxidase (pristanoyl-CoA)
   o2 + (2s)-pristanoyl coenzyme a => hydrogen peroxide + trans-2,3-dehydropristanoyl coenzyme a  (peroxisome)
   Genes: Acox3 or Acox1

1317. Hydrolysis of Trans, Cis, Cis-2, 11, 14-Eicosatrienoyl Coenzyme A to Trans, Cis, Cis-2, 11, 14-Eicosatrienoic Acid
   h2o + trans,cis,cis-2,11,14-eicosatrienoyl-coa => H+ + CoA + trans,cis,cis-2,11,14-eicosatrienoic acid  (cytosol)
   Genes: LOC100753824 or Acot7 or Acot11 or Acot13

1318. electron transfer flavoprotein
   FADH2 + electron transfer flavoprotein oxidized => FAD + electron transfer flavoprotein reduced  (mitochondrion)
   Genes: Etfa and Etfb

1319. Electron transfer flavoprotein-ubiquinone oxidoreductase
   ubiquinone-10 + electron transfer flavoprotein reduced => ubiquinol-10 + electron transfer flavoprotein oxidized  (mitochondrion)
   Genes: Etfdh

1320. fatty-acid--CoA ligase (hexadecenoate)
   atp c10h12n5o13p3 + CoA + hexadecenoate (n-c16:1) <=> amp c10h12n5o7p + diphosphate + hexadec-2-enoyl-CoA  (cytosol)
   Genes: Acsl1 or Acsl3 or Acsbg1 or Acsl4 or Acsl6 or LOC100772169 or Acsbg2 or Acsl5 or LOC100773414 or Slc27a3

1321. acyl-CoA thioesterase (C16:1)
   h2o + hexadec-2-enoyl-CoA => H+ + CoA + hexadecenoate (n-c16:1)  (cytosol)
   Genes: Acot7 or Acot11 or Acot13 or LOC100773433

1322. EC:6.2.1.3
   atp c10h12n5o13p3 + CoA + hexadecenoate (n-c16:1) => amp c10h12n5o7p + diphosphate + trans-hexadec-2-enoyl-coa  (cytosol)
   Genes: Acsl4 or Acsl3 or Acsbg2 or Slc27a2 or Acsl1 or Acsl6 or Acsl5

1323. RE3241
   H+ + hexadec-2-enoyl-CoA + malonyl coa c24h33n7o19p3s => co2 + CoA + 3-oxo-(9Z)-octadecenoyl-CoA  (cytosol)
   Genes: Elovl4 or LOC100763438 or Elovl5 or Elovl2

1324. RE3242
   H+ + NADPH + 3-oxo-(9Z)-octadecenoyl-CoA <=> NADP+ + (S)-3-hyroxy-(9Z)-octadecenoyl-CoA  (cytosol)

1325. RE3243
   (S)-3-hyroxy-(9Z)-octadecenoyl-CoA <=> h2o + (2E,9Z)-octadecadienoyl-CoA(4-)  (cytosol)

1326. fatty-acid--CoA ligase, EC 6.2.1.3
   atp c10h12n5o13p3 + CoA + Linoleic Acid => amp c10h12n5o7p + diphosphate + linoleic coenzyme a  (cytosol)
   Genes: Acsl1 or Acsl3 or Acsbg1 or Acsl4 or Acsl6 or LOC100772169 or Acsbg2 or Acsl5 or LOC100773414 or Slc27a3

1327. acyl-CoA thioesterase (C18:13)
   h2o + linoleic coenzyme a => H+ + CoA + Linoleic Acid  (cytosol)
   Genes: Acot7 or Acot11 or Acot13 or LOC100773433

1328. Linoleoyl Coenzyme A, Ferrocytochrome B5:Oxygen Oxidoreductase (6, 7 Cis-Dehydrogenating)
   H+ + o2 + NADPH + linoleic coenzyme a => 2 h2o + NADP+ + gamma-linolenoyl-coa  (cytosol)
   Genes: Fads2 or Fads1 or Fads3

1329. acyl-CoA thioesterase (C18:31)
   h2o + gamma-linolenoyl-coa => H+ + CoA + gamma-linolenic acid  (cytosol)
   Genes: Acot7 or Acot11 or Acot13 or LOC100773433

1330. fatty-acid--CoA ligase
   atp c10h12n5o13p3 + CoA + gamma-linolenic acid => amp c10h12n5o7p + diphosphate + gamma-linolenoyl-coa  (cytosol)
   Genes: Acsl1 or Acsl3 or Acsbg1 or Acsl4 or Acsl6 or LOC100772169 or Acsbg2 or Acsl5 or LOC100773414 or Slc27a3

1331. RE3103
   H+ + gamma-linolenoyl-coa + malonyl coa c24h33n7o19p3s => co2 + CoA + 3-oxo-dihomo-gama-linolenoyl-coa  (cytosol)
   Genes: Elovl4 or LOC100763438 or Elovl5 or Elovl2

1332. RE3161
   H+ + linoleic coenzyme a + malonyl coa c24h33n7o19p3s => co2 + CoA + 3-oxoeicosa-cis,cis-11,14-dienoyl-coa  (cytosol)
   Genes: Elovl4 or LOC100763438 or Elovl5 or Elovl2

1333. RE3162
   H+ + NADPH + 3-oxoeicosa-cis,cis-11,14-dienoyl-coa <=> NADP+ + (3s)-hydroxy-eicosa-cis,cis-11,14-dienoyl coenzyme a  (cytosol)

1334. RE3163
   (3s)-hydroxy-eicosa-cis,cis-11,14-dienoyl coenzyme a <=> h2o + trans,cis,cis-2,11,14-eicosatrienoyl-coa  (cytosol)

1335. fatty-acid--CoA ligase
   atp c10h12n5o13p3 + CoA + dihomo-gamma-linolenic acid (n-6) => amp c10h12n5o7p + diphosphate + dihomo-gamma-linolenyl coenzyme a  (cytosol)
   Genes: Acsl1 or Acsl3 or Acsl4 or Acsl5 or Acsl6 or Acsbg2 or LOC100773414

1336. acyl-CoA thioesterase (C20:31)
   h2o + dihomo-gamma-linolenyl coenzyme a => H+ + CoA + dihomo-gamma-linolenic acid (n-6)  (cytosol)
   Genes: Acot7 or Acot11 or Acot13 or LOC100773433

1337. HMR 2380
   H+ + o2 + NADPH + dihomo-gamma-linolenyl coenzyme a => 2 h2o + NADP+ + c20:4-coa  (cytosol)
   Genes: Fads2 or Fads1 or Fads3

1338. fatty-acyl-CoA elongation (n-C20:4CoA)
   3 H+ + 2 NADPH + c20:4-coa + malonyl coa c24h33n7o19p3s => h2o + co2 + 2 NADP+ + CoA + adrenyl coenzyme a  (cytosol)
   Genes: (Elovl1 or Elovl2 or Elovl4 or Elovl5) and (Hacd1 or Hacd2 or Hacd3 or Hacd4) and Hsd17b12 and Tecr

1339. acyl-CoA thioesterase (C22:4)
   h2o + adrenyl coenzyme a => H+ + CoA + adrenic acid  (cytosol)
   Genes: Acot7 or Acot11 or Acot13 or LOC100773433

1340. fatty-acid--CoA ligase
   atp c10h12n5o13p3 + CoA + adrenic acid => amp c10h12n5o7p + diphosphate + adrenyl coenzyme a  (cytosol)
   Genes: Acsl1 or Acsl3 or Slc27a2 or Slc27a2 or Acsl4 or Acsl6 or LOC100772169 or Acsbg2 or Acsl5 or LOC100773414

1341. Very-Long-Chain 3-Oxoacyl Coenzyme A Synthase
   H+ + adrenyl coenzyme a + malonyl coa c24h33n7o19p3s => co2 + CoA + 3-oxo-tetracosa-9,12,15,18-all-cis-tetraenoyl-coa  (cytosol)
   Genes: Elovl5 or Elovl1 or Elovl4 or Elovl3 or Elovl7 or LOC100763438 or Elovl2

1342. acyl-CoA thioesterase (C20:4)
   h2o + c20:4-coa => H+ + CoA + arachidonic acid  (cytosol)
   Genes: Acot7 or Acot11 or Acot13 or LOC100773433

1343. fatty-acid--CoA ligase, EC 6.2.1.15
   atp c10h12n5o13p3 + CoA + arachidonic acid => amp c10h12n5o7p + diphosphate + c20:4-coa  (cytosol)
   Genes: Acsl1 or Acsl5 or Acsl6

1344. RE3165
   H+ + dihomo-gamma-linolenyl coenzyme a + malonyl coa c24h33n7o19p3s => co2 + CoA + 3-oxo-docosa-cis,cis,cis-10,13,16-trienoyl-coa  (cytosol)
   Genes: Elovl4 or LOC100763438 or Elovl5 or Elovl2

1345. RE3166
   H+ + NADPH + 3-oxo-docosa-cis,cis,cis-10,13,16-trienoyl-coa <=> NADP+ + 3(s)-hydroxy-10,13,16-all-cis-docosatrienoyl-coa  (cytosol)

1346. RE3167
   3(s)-hydroxy-10,13,16-all-cis-docosatrienoyl-coa <=> h2o + trans,cis,cis,cis-2,10,13,16-docosatetraenoyl-coa  (cytosol)

1347. RE3168
   H+ + NADPH + trans,cis,cis,cis-2,10,13,16-docosatetraenoyl-coa <=> NADP+ + cis,cis,cis-10,13,16-docosatrienoyl-coa  (cytosol)

1348. Long-Chain-Fatty-Acid Coenzyme A Ligase
   atp c10h12n5o13p3 + CoA + 10z,13z,16z-docosatriynoic acid <=> amp c10h12n5o7p + diphosphate + cis,cis,cis-10,13,16-docosatrienoyl-coa  (cytosol)
   Genes: Acsl4 or Acsbg1 or Acsl3 or Acsbg2 or Slc27a2 or Acsl1 or Acsl6 or Acsl5

1349. Palmitoyl Coenzyme A Hydrolase
   h2o + cis,cis,cis-10,13,16-docosatrienoyl-coa => H+ + CoA + 10z,13z,16z-docosatriynoic acid  (cytosol)
   Genes: LOC100753222 or LOC100753824 or Acot7 or Baat or LOC100756541 or Them5 or Them4 or LOC100772859 or LOC100773433 or LOC118238884

1350. fatty-acid--CoA ligase
   atp c10h12n5o13p3 + CoA + docosa-4,7,10,13,16-pentaenoic acid (n-6) => amp c10h12n5o7p + diphosphate + docosa-4,7,10,13,16-pentaenoyl coenzyme a  (cytosol)
   Genes: Acsl1 or Acsl3 or Slc27a2 or Slc27a2 or Acsl4 or Acsl6 or LOC100772169 or Acsbg2 or Acsl5 or LOC100773414

1351. Palmitoyl Coenzyme A Hydrolase
   h2o + docosa-4,7,10,13,16-pentaenoyl coenzyme a => H+ + CoA + docosa-4,7,10,13,16-pentaenoic acid (n-6)  (cytosol)
   Genes: LOC100753222 or LOC100753824 or Acot7 or Baat or LOC100756541 or Them5 or Them4 or LOC100772859 or LOC100773433 or LOC118238884

1352. fatty-acid--CoA ligase
   atp c10h12n5o13p3 + CoA + cervonic acid, c22:6 n-3 => amp c10h12n5o7p + diphosphate + cervonyl coenzyme a  (cytosol)
   Genes: Acsl3 or Acsl1

1353. acyl-coenzyme A thioesterase (n-C22:6CoA)
   h2o + cervonyl coenzyme a => H+ + CoA + cervonic acid, c22:6 n-3  (cytosol)
   Genes: Acot7 or Acot11 or Acot13 or LOC100773433

1354. fatty-acid--CoA ligase
   atp c10h12n5o13p3 + CoA + tetracosatetraenoic acid n-6 => amp c10h12n5o7p + diphosphate + tetracosatetraenoyl coenzyme a  (cytosol)
   Genes: Slc27a1 or Slc27a2 or Slc27a3 or Slc27a4 or Slc27a5 or Slc27a6

1355. Palmitoyl Coenzyme A Hydrolase
   h2o + tetracosatetraenoyl coenzyme a => H+ + CoA + tetracosatetraenoic acid n-6  (cytosol)
   Genes: LOC100753222 or LOC100753824 or Acot7 or Baat or LOC100756541 or Them5 or Them4 or LOC100772859 or LOC100773433 or LOC118238884

1356. fatty-acid--CoA ligase
   atp c10h12n5o13p3 + CoA + tetracosapentaenoic acid, n-6 => amp c10h12n5o7p + diphosphate + tetracosapentaenoyl coenzyme a, n-6  (cytosol)
   Genes: Slc27a1 or Slc27a2 or Slc27a3 or Slc27a4 or Slc27a5 or Slc27a6

1357. Palmitoyl Coenzyme A Hydrolase
   h2o + tetracosapentaenoyl coenzyme a, n-6 => H+ + CoA + tetracosapentaenoic acid, n-6  (cytosol)
   Genes: LOC100753222 or LOC100753824 or Acot7 or Baat or LOC100756541 or Them5 or Them4 or LOC100772859 or LOC100773433 or LOC118238884

1358. fatty-acid--CoA ligase
   atp c10h12n5o13p3 + CoA + tetracosapentaenoic acid, n-3 => amp c10h12n5o7p + diphosphate + tetracosapentaenoyl coenzyme a, n-3  (cytosol)
   Genes: Slc27a1 or Slc27a2 or Slc27a3 or Slc27a4 or Slc27a5 or Slc27a6

1359. Palmitoyl Coenzyme A Hydrolase
   h2o + tetracosapentaenoyl coenzyme a, n-3 => H+ + CoA + tetracosapentaenoic acid, n-3  (cytosol)
   Genes: LOC100753222 or LOC100753824 or Acot7 or Baat or LOC100756541 or Them5 or Them4 or LOC100772859 or LOC100773433 or LOC118238884

1360. fatty-acid--CoA ligase
   atp c10h12n5o13p3 + CoA + tetracosahexaenoic acid, n-3 => amp c10h12n5o7p + diphosphate + tetracosahexaenoyl coenzyme a  (cytosol)
   Genes: Slc27a1 or Slc27a2 or Slc27a3 or Slc27a4 or Slc27a5 or Slc27a6

1361. Palmitoyl Coenzyme A Hydrolase
   h2o + tetracosahexaenoyl coenzyme a => H+ + CoA + tetracosahexaenoic acid, n-3  (cytosol)
   Genes: LOC100753222 or LOC100753824 or Acot7 or Baat or LOC100756541 or Them5 or Them4 or LOC100772859 or LOC100773433 or LOC118238884

1362. Long-Chain-Fatty-Acid Coenzyme A Ligase
   atp c10h12n5o13p3 + CoA + 10z-heptadecenoic acid <=> amp c10h12n5o7p + diphosphate + 10z-heptadecenoyl coenzyme a  (cytosol)
   Genes: Acsl4 or Acsbg1 or Acsl3 or Acsbg2 or Slc27a2 or Acsl1 or Acsl6 or Acsl5

1363. Palmitoyl Coenzyme A Hydrolase
   h2o + 10z-heptadecenoyl coenzyme a => H+ + CoA + 10z-heptadecenoic acid  (cytosol)
   Genes: LOC100753222 or LOC100753824 or Acot7 or Baat or LOC100756541 or Them5 or Them4 or LOC100772859 or LOC100773433 or LOC118238884

1364. Long-Chain-Fatty-Acid Coenzyme A Ligase
   atp c10h12n5o13p3 + CoA + 9z-heptadecenoic acid <=> amp c10h12n5o7p + diphosphate + 9z-heptadecenoyl coenzyme a  (cytosol)
   Genes: Acsl4 or Acsbg1 or Acsl3 or Acsbg2 or Slc27a2 or Acsl1 or Acsl6 or Acsl5

1365. Palmitoyl Coenzyme A Hydrolase
   h2o + 9z-heptadecenoyl coenzyme a => H+ + CoA + 9z-heptadecenoic acid  (cytosol)
   Genes: LOC100753222 or LOC100753824 or Acot7 or Baat or LOC100756541 or Them5 or Them4 or LOC100772859 or LOC100773433 or LOC118238884

1366. Long-Chain-Fatty-Acid Coenzyme A Ligase
   atp c10h12n5o13p3 + CoA + tricosanoic acid <=> amp c10h12n5o7p + diphosphate + tricosanoyl coenzyme a  (cytosol)
   Genes: Acsl4 or Acsbg1 or Acsl3 or Acsbg2 or Slc27a2 or Acsl1 or Acsl6 or Acsl5

1367. Palmitoyl Coenzyme A Hydrolase
   h2o + tricosanoyl coenzyme a => H+ + CoA + tricosanoic acid  (cytosol)
   Genes: LOC100753222 or LOC100753824 or Acot7 or Baat or LOC100756541 or Them5 or Them4 or LOC100772859 or LOC100773433 or LOC118238884

1368. Long-Chain-Fatty-Acid Coenzyme A Ligase
   atp c10h12n5o13p3 + CoA + 11z,14z-eicosadienoic acid <=> amp c10h12n5o7p + diphosphate + cis,cis-11,14-eicosadienoyl-coa  (cytosol)
   Genes: Acsl4 or Acsbg1 or Acsl3 or Acsbg2 or Slc27a2 or Acsl1 or Acsl6 or Acsl5

1369. Palmitoyl Coenzyme A Hydrolase
   h2o + cis,cis-11,14-eicosadienoyl-coa => H+ + CoA + 11z,14z-eicosadienoic acid  (cytosol)
   Genes: LOC100753222 or LOC100753824 or Acot7 or Baat or LOC100756541 or Them5 or Them4 or LOC100772859 or LOC100773433 or LOC118238884

1370. Very-Long-Chain 3-Oxoacyl Coenzyme A Synthase
   H+ + malonyl coa c24h33n7o19p3s + cis,cis-11,14-eicosadienoyl-coa => co2 + CoA + 3-oxodocasa-cis,cis-13,16-dienoyl coenzyme a  (cytosol)
   Genes: Elovl5 or Elovl1 or Elovl4 or Elovl3 or Elovl7 or LOC100763438 or Elovl2

1371. Very-Long-Chain 3-Oxoacyl Coenzyme A Reductase
   H+ + NADPH + 3-oxodocasa-cis,cis-13,16-dienoyl coenzyme a => NADP+ + (3s)-hydroxy-docasa-cis,cis-13,16-dienoyl coenzyme a  (cytosol)
   Genes: Hsd17b12

1372. Very-Long-Chain (3R)-3-Hydroxyacyl Coenzyme A Dehydratase
   (3s)-hydroxy-docasa-cis,cis-13,16-dienoyl coenzyme a => h2o + trans,cis,cis-2,13,16-docasatrienoyl coenzyme a  (cytosol)
   Genes: Hacd3 or Higd2a or Hacd1 or Hacd4 or Hacd2

1373. Very-Long-Chain Enoyl Coenzyme A Reductase
   H+ + NADPH + trans,cis,cis-2,13,16-docasatrienoyl coenzyme a => NADP+ + 13z,16z-docosadienoyl coenzyme a  (cytosol)
   Genes: Tecr or Tecrl

1374. Long-Chain-Fatty-Acid Coenzyme A Ligase
   atp c10h12n5o13p3 + CoA + 13z,16z-docosadienoic acid <=> amp c10h12n5o7p + diphosphate + 13z,16z-docosadienoyl coenzyme a  (cytosol)
   Genes: Acsl4 or Acsbg1 or Acsl3 or Acsbg2 or Slc27a2 or Acsl1 or Acsl6 or Acsl5

1375. Palmitoyl Coenzyme A Hydrolase
   h2o + 13z,16z-docosadienoyl coenzyme a => H+ + CoA + 13z,16z-docosadienoic acid  (cytosol)
   Genes: LOC100753222 or LOC100753824 or Acot7 or Baat or LOC100756541 or Them5 or Them4 or LOC100772859 or LOC100773433 or LOC118238884

Subsystem: FATTY ACID METABOLISM